One subsystem of Gramella_0 (cgj-tang/MAMBO_MCMC_run), a genome-scale metabolic model of Christiangramia forsetii KT0803: 11 reactions and 12 genes.
The model file names no subsystems; reactions are grouped by the subsystem or pathway that their identifiers have in BiGG, VMH, KEGG or MetaCyc, so a group may be only a fragment of its pathway.

reaction | equation | compartment | EC | gene rule | PMID
(S)-malate:NAD+ oxidoreductase | NAD + L-Malate <-> NADH + Oxaloacetate + H+ | cytosol_0 | 1.1.1.299, 1.1.1.37 | (fig|411154.11.peg.2648) or (fig|411154.11.peg.2648) | -
acetyl CoA oxaloacetate C acetyltransferase thioester hydrolysing | H2O + Acetyl-CoA + Oxaloacetate -> CoA + H+ + Citrate | cytosol_0 | 2.3.3.1, 2.3.3.16, 2.3.3.3 | (fig|411154.11.peg.2709) or (fig|411154.11.peg.2019) | -
citrate hydro lyase cis aconitate forming | Citrate <-> H2O + cis-Aconitate | cytosol_0 | 4.2.1.3, 4.2.1.4 | unknown gene and ((fig|411154.11.peg.2415) or (fig|411154.11.peg.1336) or (fig|411154.11.peg.1544)) | -
isocitrate hydro lyase cis aconitate forming | Isocitrate <-> H2O + cis-Aconitate | cytosol_0 | 4.2.1.3 | ((fig|411154.11.peg.2415) or (fig|411154.11.peg.1336) or (fig|411154.11.peg.1544)) and unknown gene | -
Succinate:CoA ligase (ADP-forming) | ATP + CoA + Succinate <-> ADP + Phosphate + Succinyl-CoA | cytosol_0 | 6.2.1.5 | (fig|411154.11.peg.1700) and (fig|411154.11.peg.727) | -
succinyl-CoA:enzyme N6-(dihydrolipoyl)lysine S-succinyltransferase | Succinyl-CoA + Dihydrolipoamide <-> CoA + S-Succinyldihydrolipoamide | cytosol_0 | 2.3.1.61 | fig|411154.11.peg.2967 | -
3-Carboxy-1-hydroxypropyl-ThPP:lipoamde | Lipoamide + 3-Carboxy-1-hydroxypropyl-ThPP <-> TPP + S-Succinyldihydrolipoamide | cytosol_0 | 1.2.4.2 | fig|411154.11.peg.2968 | -
2-Oxoglutarate:Thiamin diphosphate 2-oxidoreductase(decarboxylating | 2-Oxoglutarate + TPP + H+ -> CO2 + 3-Carboxy-1-hydroxypropyl-ThPP | cytosol_0 | 1.2.4.2 | fig|411154.11.peg.2968 | -
S malate hydro lyase fumarate forming | L-Malate <-> H2O + Fumarate | cytosol_0 | 4.2.1.2 | fig|411154.11.peg.1741 | -
Isocitrate:NADP+ oxidoreductase (decarboxylating) | NADP + Isocitrate <-> NADPH + H+ + Oxalosuccinate | cytosol_0 | 1.1.1.42 | fig|411154.11.peg.593 | -
oxalosuccinate carboxy lyase 2 oxoglutarate forming | H+ + Oxalosuccinate -> CO2 + 2-Oxoglutarate | cytosol_0 | 1.1.1.42, 4.1.1.- | fig|411154.11.peg.593 | -

Subsystem: Citrate cycle (TCA cycle)